Aminobenzoate degradation in [Roseburia] sp. CAG:380 (metagenomic species pangenome msp_0207)
Subsystem of Gut microbiome atlas model msp_0207, a genome-scale metabolic model of [Roseburia] sp. CAG:380 (metagenomic species pangenome msp_0207). It holds 4 reactions.
The model file names no subsystems; reactions are grouped by the subsystem or pathway that their identifiers have in BiGG, VMH, KEGG or MetaCyc, so a group may be only a fragment of its pathway.

1. Benzoyl phosphate phosphohydrolase (rxn01034), EC 3.6.1.7
   H2O + Benzoyl phosphate => Phosphate + 2 H+ + Benzoate  (cytosol)

2. Nitrile aminohydrolase (rxn03870), EC 3.5.5.1
   2 H2O + Cyanobenzene <=> NH3 + Benzoate  (cytosol)

3. 4-Nitrophenyl phosphate phosphohydrolase (rxn02166), EC 3.1.3.1, 3.1.3.2, 3.1.3.41
   H2O + 4-Nitrophenyl phosphate => Phosphate + H+ + PNP  (cytosol)

4. NADPH:p-benzoquinone oxidoreductase (rxn03558), EC 1.6.5.6, 1.6.5.2
   NADPH + H+ + Chinone => NADP + Quinol  (cytosol)